Organism: Homo sapiens
Category: Metabolic

## Summary
A triglyceride (TG, triacylglycerol, TAG, or triacylglyceride) is an ester derived from glycerol and three fatty acids. Triglycerides are the main constituents of body fat in humans and other animals, as well as vegetable fat. They are also present in the blood to enable the bidirectional transference of adipose fat and blood glucose from the liver, and are a major component of human skin oils. (Wikipedia) De novo biosynthesis of triglycerides is also known as the phosphatidic acid pathway, and it is mainly associated with the liver and adipose tissue. All membrane-localized enzymes are coloured dark green in the image. First, dihydroxyacetone phosphate (or glycerone phosphate) from glycolysis is used by the cytosolic enzyme glycerol-3-phosphate dehydrogenase [NAD(+)] to synthesize sn-glycerol 3-phosphate. Second, the mitochondrial outer membrane enzyme glycerol-3-phosphate acyltransferase esterifies an acyl-group to the sn-1 position of sn-glycerol 3-phosphate to form 1-acyl-sn-glycerol 3-phosphate (lysophosphatidic acid or LPA). The next three steps are localized to the endoplasmic reticulum membrane. The enzyme 1-acyl-sn-glycerol-3-phosphate acyltransferase converts LPA into phosphatidic acid (1,2-diacyl-sn-glycerol 3-phosphate) by esterifying an acyl-group to the sn-2 position of the glycerol backbone. Next, magnesium-dependent phosphatidate phosphatase catalyzes the conversion of phosphatidic acid into diacylglycerol. Last, the enzyme diacylglycerol O-acyltransferase synthesizes triacylglycerol from diacylglycerol and a fatty acyl-CoA.

## Reactions and transport
1. NADH + Dihydroxyacetone phosphate + Hydrogen Ion => NAD + Glycerol 3-phosphate; enzyme: Glycerol-3-phosphate dehydrogenase [NAD(+)], cytoplasmic (GPD1)
2. Glycerol 3-phosphate + cis-Vaccenoyl-CoA => Coenzyme A + LPA(18:1(11Z)/0:0); enzyme: Glycerol-3-phosphate acyltransferase 1, mitochondrial (GPAM)
3. Adrenoyl-CoA + LPA(18:1(11Z)/0:0) => Coenzyme A + PA(18:1(11Z)/22:4(7Z,10Z,13Z,16Z)); enzyme: 1-acyl-sn-glycerol-3-phosphate acyltransferase alpha (AGPAT1)
4. Water + PA(18:1(11Z)/22:4(7Z,10Z,13Z,16Z)) => DG(18:1(11Z)/22:4(7Z,10Z,13Z,16Z)/0:0) + Phosphate; enzyme: Phosphatidate phosphatase LPIN1 (LPIN1)
5. DG(18:1(11Z)/22:4(7Z,10Z,13Z,16Z)/0:0) + Nervonoyl-CoA => Coenzyme A + TG(18:1(11Z)/22:4(7Z,10Z,13Z,16Z)/24:1(15Z)); enzyme: Diacylglycerol O-acyltransferase 1 (DGAT1)

## Linked pathways
Glycolysis via Dihydroxyacetone phosphate

## Proteins
Glycerol-3-phosphate acyltransferase 1, mitochondrial (GPAM, Q9HCL2); Glycerol-3-phosphate dehydrogenase [NAD(+)], cytoplasmic (GPD1, P21695); 1-acyl-sn-glycerol-3-phosphate acyltransferase alpha (AGPAT1, Q99943); Diacylglycerol O-acyltransferase 1 (DGAT1, O75907); Phosphatidate phosphatase LPIN1 (LPIN1, Q14693)

## Metabolites
Adrenoyl-CoA; Coenzyme A; DG(18:1(11Z)/22:4(7Z,10Z,13Z,16Z)/0:0); Dihydroxyacetone phosphate; Glycerol 3-phosphate; Hydrogen Ion; LPA(18:1(11Z)/0:0); NAD; NADH; Nervonoyl-CoA; PA(18:1(11Z)/22:4(7Z,10Z,13Z,16Z)); Phosphate; TG(18:1(11Z)/22:4(7Z,10Z,13Z,16Z)/24:1(15Z)); Water; cis-Vaccenoyl-CoA

## References
PMID 18238778, PMID 21873652, PMID 16214399, PMID 8944226, PMID 24549054, PMID 7772607, PMID 14702039, PMID 17974005

Pathway: De Novo Triacylglycerol Biosynthesis TG(18:1(11Z)/22:4(7Z,10Z,13Z,16Z)/24:1(15Z)) (SMP0021998, PW022873)